Exchange and demand reactions in Prevotella melaninogenica (metagenomic species pangenome msp_1782)
Subsystem of Gut microbiome atlas model msp_1782, a genome-scale metabolic model of Prevotella melaninogenica (metagenomic species pangenome msp_1782). It holds 132 reactions.

Boundary reactions, boundary, both ways: Cl-; Cu2+; Mg; Ca2+; H2O; H2; Fe2+; fe3; L-Alanine; L-Arginine; L-Asparagine; L-Aspartate; L-Cysteine; L-Glutamate; L-Glutamine; L-Histidine; L-Isoleucine; L-Leucine; L-Lysine; L-Methionine; L-Phenylalanine; L-Threonine; L-Tryptophan; L-Tyrosine; L-Valine; Glycine; L-Proline; Mn2+; Co2+; Folate; H+; Zn2+; L-Serine.

Boundary reactions, boundary, closed by default: Sulfate; Nitrite; O2; H2S; Allantoin; Amylotriose; BIOT; Cytidine; Cytosine; D-Alanine; Deoxyguanosine; Deoxyinosine; Deoxyuridine; D-Serine; GLUM; Glycerol; GSH; Guanine; Homocysteine; L-Inositol; Ornithine; PPi; XAN; (R)-3-Hydroxybutanoate; 5'-Deoxyadenosine; Calomide; Cbl; Cys-Gly; Dulcose; Glycolaldehyde; Maltohexaose; Methanol; N-Acetyl-D-glucosamine; PM; Putrescine; Sorbitol; Spermidine; Taurine; Thiamin; Oxidized glutathione; Adenine; Nicotinamide; D-Glutamate; N-Acetyl-D-mannosamine; Siroheme; Menaquinone 7; 2-Demethylmenaquinone 8; Menaquinone 8; Ubiquinone-8; ABEE; Neu5Ac; Nicotinamide ribonucleotide; 1,2-Diacyl-sn-glycerol dioctadecanoyl; L-Fucose; Amylose; Melitose; H2O2; NO; Sulfite.

Boundary reactions, boundary, leaves the system: NH3; Biomass; Butyrate; D-Lactate; Formate; Propionate; CO2; Acetate; Succinate; Acetaldehyde; Choline; Acetoacetate; Fumarate; Isovaleric acid.

Boundary reactions, boundary, enters the system: Phosphate; D-Glucose; Adenosine; AMP; Deoxyadenosine; Deoxycytidine; D-Ribose; Heme; HYXN; Inosine; LACT; Maltose; Niacin; Pyridoxal; Riboflavin; Sucrose; Thymidine; Uracil; Uridine; Nitrate; PAN; D-Fructose; D-Mannose; beta D-Galactose; Starch; Melibiose.